AGORA2 Salmonella enterica subsp enterica serovar Enteritidis str 08 0128: Glycine, serine, alanine, and threonine metabolism
Organism: Salmonella enterica subsp enterica serovar Enteritidis str 08 0128
18 reactions and 24 genes.

reaction | equation | compartment | EC | gene rule | PMID
aspartate kinase, irreversible | L-aspartate + ATP => 4-Phospho-L-aspartate + ADP | cytosol | - | 1182760.3.3731.peg or 1182760.3.3883.peg or 1182760.3.4469.peg | -
aspartate-semialdehyde dehydrogenase | L-Aspartate 4-semialdehyde + NADP+ + phosphate <=> 4-Phospho-L-aspartate + H+ + NADPH | cytosol | 1.2.1.11 | 1182760.3.1126_2.peg | -
Choline sulfate sulfohydrolase | Choline sulfate + H2O => Choline + H+ + sulfate | cytosol | 3.1.6.6 | YS5_RS0114340 | -
homoserine dehydrogenase (NADH) | L-homoserine + NAD+ <=> L-Aspartate 4-semialdehyde + H+ + NADH | cytosol | 1.1.1.3 | 1182760.3.3731_1.peg or 1182760.3.3883_1.peg | -
homoserine dehydrogenase (NADPH) | L-homoserine + NADP+ <=> L-Aspartate 4-semialdehyde + H+ + NADPH | cytosol | 1.1.1.3 | 1182760.3.3731.peg or 1182760.3.3883.peg | -
homoserine kinase | ATP + L-homoserine => ADP + H+ + O-phosphonato-L-homoserine(2-) | cytosol | 2.7.1.39 | 1182760.3.3730_6.peg | -
Threonine Synthase | H2O + O-phosphonato-L-homoserine(2-) => phosphate + L-threonine | cytosol | 4.2.3.1 | 1182760.3.3729.peg | -
Threonine aldolase | L-threonine => Acetaldehyde + Glycine | cytosol | - | 1182760.3.4147.peg | -
glycine-cleavage complex | Glycine + H+ + Lipoylprotein => S-Aminomethyldihydrolipoylprotein + CO2 | cytosol | 1.4.4.2 | YS5_RS0107615 | -
glycine cleavage complex | S-Aminomethyldihydrolipoylprotein + 5,6,7,8-Tetrahydrofolate => Dihydrolipolprotein + 5,10-Methylenetetrahydrofolate + Ammonium | cytosol | 2.1.2.10 | YS5_RS0107625 and YS5_RS0107620 | -
glycine-cleavage complex | Dihydrolipolprotein + NAD+ => H+ + Lipoylprotein + NADH | cytosol | 1.8.1.4 | (YS5_RS0107615 and YS5_RS0107620) or unknown genes and YS5_RS0107620) | -
Glycine Hydroxymethyltransferase, Reversible | L-serine + 5,6,7,8-Tetrahydrofolate <=> Glycine + H2O + 5,10-Methylenetetrahydrofolate | cytosol | 2.1.2.1 | 1182760.3.3400.peg or 1182760.3.3878.peg | -
glycine C-acetyltransferase irreversible | Acetyl-CoA + Glycine => L-2-amino-3-oxobutanoic acid + CoA | cytosol | - | 1182760.3.1314_4.peg | -
L-threonine dehydrogenase | NAD+ + L-threonine => L-2-amino-3-oxobutanoic acid + H+ + NADH | cytosol | 1.1.1.103 | 1182760.3.1313.peg | -
L-Threonine Deaminase | L-threonine => 2-Oxobutanoate + Ammonium | cytosol | 4.3.1.19 | 1182760.3.4255_2.peg or 1182760.3.4350_3.peg | -
Phosphoserine Transaminase | 3-phosphonatooxypyruvate(3-) + L-glutamate => 2-Oxoglutarate + O-Phospho-L-serine | cytosol | 2.6.1.52 | 1182760.3.3539_2.peg | -
Phosphoserine Phosphatase (L-Serine) | H2O + O-Phospho-L-serine => phosphate + L-serine | cytosol | 3.1.3.3 | 1182760.3.2030_4.peg or 1182760.3.3753_4.peg or 1182760.3.3754_4.peg | -
d_Serine deaminase | D-serine => Ammonium + Pyruvate | cytosol | 4.3.1.18 | YS5_RS0106925 | -

Genes: 1182760.3.1126_2.peg, 1182760.3.3731.peg, 1182760.3.3883.peg, 1182760.3.4469.peg, YS5_RS0114340, YS5_RS0107615, YS5_RS0107625, YS5_RS0107620, 1182760.3.3400.peg, 1182760.3.3878.peg, 1182760.3.1314_4.peg, 1182760.3.3731_1.peg, 1182760.3.3883_1.peg, 1182760.3.3730_6.peg, 1182760.3.3539_2.peg, 1182760.3.2030_4.peg, 1182760.3.3753_4.peg, 1182760.3.3754_4.peg, YS5_RS0106925, 1182760.3.4147.peg, 1182760.3.1313.peg, 1182760.3.4255_2.peg, 1182760.3.4350_3.peg, 1182760.3.3729.peg